Ascorbate and aldarate metabolism - Staphylococcus aureus subsp. aureus T0131 (MRSA)
KEGG pathway sut00053
Organism: Staphylococcus aureus subsp. aureus T0131 (MRSA) (Prokaryotes > Bacteria > Bacilli > Staphylococcus)
Genes are placed on KEGG's reference pathway by orthology. The organism may not use every step.
Class: Metabolism > Carbohydrate metabolism

Reactions
Ascorbate => L-Ascorbate 6-phosphate. Protein N(pi)-phospho-L-histidine + Ascorbate <=> Protein histidine + L-Ascorbate 6-phosphate (R07671, EC 2.7.1.194). Catalysed by ascorbate PTS system EIIA or EIIAB component: SAT0131_00336; ascorbate PTS system EIIB component: SAT0131_00335; ascorbate PTS system EIIC component: SAT0131_00334.
D-Glucuronolactone <=> D-Glucarate. D-Glucuronolactone + NAD+ + 2 H2O <=> D-Glucarate + NADH + H+ (R02957, EC 1.2.1.3). Catalysed by aldehyde dehydrogenase (NAD+): SAT0131_00158, SAT0131_02285.
2,5-Dioxopentanoate <=> 2-Oxoglutarate. 2,5-Dioxopentanoate + NADP+ + H2O <=> 2-Oxoglutarate + NADPH + H+ (R00264, EC 1.2.1.3). Catalysed by aldehyde dehydrogenase (NAD+): SAT0131_00158, SAT0131_02285.
